One subsystem of AGORA2 Staphylococcus aureus subsp aureus VRS11b, a genome-scale metabolic model of Staphylococcus aureus subsp aureus VRS11b, version 2.01: 24 reactions and 20 genes.

1. 4-amino-4-deoxychorismate synthase, EC 2.6.1.85
   chorismate + L-glutamine => 4-amino-4-deoxychorismate + L-glutamate  (cytosol)
   Genes: 1116225.3.693_21.peg or 1116225.3.694_22.peg
   MetaNetX MNXR30623

2. 4-aminobenzoate synthase, EC 4.1.3.38
   4-amino-4-deoxychorismate => 4-Aminobenzoate + proton + Pyruvate  (cytosol)
   Genes: 1116225.3.695.peg
   MetaNetX MNXR467

3. dihydropteroate synthase, EC 2.5.1.15
   2-Amino-4-hydroxy-6-hydroxymethyl-7,8-dihydropteridine + 4-Aminobenzoate => Dihydropteroate + Water  (cytosol)
   Genes: MQW_RS07960
   MetaNetX MNXR1587

4. dihydrofolate synthase, EC 6.3.2.12
   ATP + Dihydropteroate + L-glutamate => ADP + 7,8-Dihydrofolate + proton + hydrogenphosphate  (cytosol)
   Genes: 1116225.3.1583_11_19.peg
   MetaNetX MNXR32670

5. dihydrofolate reductase, EC 1.5.1.3
   7,8-Dihydrofolate + Nicotinamide adenine dinucleotide phosphate <=> Folate + Nicotinamide adenine dinucleotide phosphate - reduced  (cytosol)
   Genes: MQW_RS19715 or MQW_RS12245
   MetaNetX MNXR2269

6. Dihydrofolate Reductase, EC 1.5.1.3
   7,8-Dihydrofolate + proton + Nicotinamide adenine dinucleotide phosphate - reduced <=> Nicotinamide adenine dinucleotide phosphate + 5,6,7,8-Tetrahydrofolate  (cytosol)
   Genes: 1116225.3.1347_12.peg or 1116225.3.2807_12.peg
   Rhea 15012; KEGG R00939; MetaNetX MNXR97401

7. TetrahydrofolateL-glutamate gamma-ligase (ADP-forming), EC 6.3.2.17
   ATP + L-glutamate + 5,6,7,8-Tetrahydrofolate => ADP + proton + hydrogenphosphate + Tetrahydrofolyl-[Glu](2)  (cytosol)
   Genes: 1116225.3.1583_11_19.peg
   MetaNetX MNXR82872

8. Formate-Tetrahydrofolate Ligase, EC 6.3.2.17
   ATP + Formate + 5,6,7,8-Tetrahydrofolate => 10-Formyltetrahydrofolate + ADP + hydrogenphosphate  (cytosol)
   Genes: MQW_RS13725
   MetaNetX MNXR2319

9. Folylpolyglutamate Synthetase (10Fthf), EC 6.3.2.17
   10-Formyltetrahydrofolate + ATP + 4 L-glutamate => 10-formyltetrahydrofolate-[Glu](5) + ADP + 3 Water + proton + hydrogenphosphate  (cytosol)
   Genes: MQW_RS13390 and MQW_RS13390
   MetaNetX MNXR81305

10. Methenyltetrahydrofolate Cyclohydrolase, EC 3.5.4.9
   Water + 5,10-Methenyltetrahydrofolate <=> 10-Formyltetrahydrofolate + proton  (cytosol)
   Genes: MQW_RS13725 or (MQW_RS10445 and MQW_RS10445)
   Rhea 23703; KEGG R01655; MetaNetX MNXR101748

11. dihydropteroate synthase, EC 2.5.1.15
   2-Amino-4-hydroxy-6-hydroxymethyl-7,8-dihydropteridine diphosphate + 4-Aminobenzoate => Dihydropteroate + Diphosphate  (cytosol)
   Genes: 1116225.3.496.peg
   MetaNetX MNXR69004

12. alkaline phosphatase (Dihydroneopterin), EC 3.1.3.1
   7,8-dihydroneopterin 3-triphosphate(4-) + 3 Water => Dihydroneopterin + 2 proton + 3 hydrogenphosphate  (cytosol)
   Genes: MQW_RS18190
   MetaNetX MNXR603

13. dihydroneopterin aldolase, EC 4.1.2.25
   Dihydroneopterin => 2-Amino-4-hydroxy-6-hydroxymethyl-7,8-dihydropteridine + glycolaldehyde  (cytosol)
   Genes: 1116225.3.497_7.peg
   MetaNetX MNXR1567

14. 2-amino-4-hydroxy-6-hydroxymethyldihydropteridine diphosphokinase, EC 2.7.6.3
   2-Amino-4-hydroxy-6-hydroxymethyl-7,8-dihydropteridine + ATP => 2-Amino-4-hydroxy-6-hydroxymethyl-7,8-dihydropteridine diphosphate + AMP + proton  (cytosol)
   Genes: 1116225.3.498.peg
   MetaNetX MNXR55638

15. Meso-diaminopimelate D-dehydrogenase, EC 1.4.1.16
   meso-2,6-Diaminoheptanedioate + Water + Nicotinamide adenine dinucleotide phosphate <=> proton + L-2-Amino-6-oxopimelate + Nicotinamide adenine dinucleotide phosphate - reduced + Ammonium  (cytosol)
   Genes: 1116225.3.1322.peg
   MetaNetX MNXR93769

16. Dihydroneopterin triphosphate pyrophosphatase, EC 3.6.1.-
   7,8-dihydroneopterin 3-triphosphate(4-) + Water => Dihydroneopterin monophosphate + proton + Diphosphate  (cytosol)
   MetaNetX MNXR1717

17. Dihydroneopterin monophosphate dephosphorylase, EC 3.6.1.-
   Dihydroneopterin monophosphate + Water => Dihydroneopterin + hydrogenphosphate  (cytosol)
   MetaNetX MNXR1716

18. 5-Formethyltetrahydrofolate Cyclo-Ligase, EC 6.3.3.2
   5-formyltetrahydrofolate(2-) + ATP => ADP + 5,10-Methenyltetrahydrofolate + hydrogenphosphate  (cytosol)
   Genes: MQW_RS12855
   Rhea 10491; KEGG R02301; MetaNetX MNXR99668

19. Methylenetetrahydrofolate Dehydrogenase (NADP), EC 1.5.1.5
   5,10-Methylenetetrahydrofolate + Nicotinamide adenine dinucleotide phosphate <=> 5,10-Methenyltetrahydrofolate + Nicotinamide adenine dinucleotide phosphate - reduced  (cytosol)
   Genes: MQW_RS10445 and MQW_RS10445
   Rhea 22815; KEGG R01220; MetaNetX MNXR101749

20. methylenetetrahydrofolate reductase NADPH2, EC 1.5.1.20
   5-Methyltetrahydrofolate + Nicotinamide adenine dinucleotide phosphate <=> 2 proton + 5,10-Methylenetetrahydrofolate + Nicotinamide adenine dinucleotide phosphate - reduced  (cytosol)
   Genes: MQW_RS07315
   MetaNetX MNXR3645

21. GTP 7, 8-8, 9-Dihydrolase, EC 3.5.4.16
   GTP + Water => Formamidopyrimidine nucleoside triphosphate  (cytosol)
   Genes: MQW_RS08285
   MetaNetX MNXR2834

22. Formamidopyrimidine Nucleoside Triphosphate 7, 8-8, 9-Dihydrolase, EC 3.5.4.16
   Formamidopyrimidine nucleoside triphosphate + Water => 2,5-Diaminopyrimidine nucleoside triphosphate + Formate + proton  (cytosol)
   Genes: MQW_RS08285
   MetaNetX MNXR85297

23. GTP 7, 8-8, 9-Dihydrolase, EC 3.5.4.16
   2,5-Diaminopyrimidine nucleoside triphosphate => 2,5-Diamino-6-(5-triphosphoryl-3,4-trihydroxy-2-oxopentyl)- amino-4-oxopyrimidine  (cytosol)
   Genes: MQW_RS08285
   MetaNetX MNXR74388

24. 2-Amino-4-Hydroxy-6- (Erythro-1, 2, 3-Trihydroxypropyl) Dihydropteridine Triphosphate 7, 8-8, 9-Dihydrolase, EC 3.5.4.16
   7,8-dihydroneopterin 3-triphosphate(4-) + Water => 2,5-Diamino-6-(5-triphosphoryl-3,4-trihydroxy-2-oxopentyl)- amino-4-oxopyrimidine  (cytosol)
   Genes: MQW_RS08285
   MetaNetX MNXR74304

Genes: 1116225.3.695.peg, 1116225.3.693_21.peg, 1116225.3.694_22.peg, MQW_RS18190, 1116225.3.1322.peg, MQW_RS19715, MQW_RS12245, 1116225.3.1347_12.peg, 1116225.3.2807_12.peg, 1116225.3.1583_11_19.peg, 1116225.3.497_7.peg, MQW_RS07960, 1116225.3.496.peg, MQW_RS13390, MQW_RS12855, MQW_RS13725, 1116225.3.498.peg, MQW_RS07315, MQW_RS10445, MQW_RS08285

Subsystem: Folate metabolism